Path2Models BMID000000140905: Pantothenate and CoA biosynthesis
Organism: Homo sapiens
18 reactions and 38 genes.
The model assigns no subsystems; reactions are grouped by the KEGG pathway of their KEGG reaction, so a group may be only a fragment of its pathway. Arrows are two-way because the pipeline did not curate directions.

1. 5,6-Dihydrouracil:NADP+ oxidoreductase (MNXR1810_i), EC 1.3.1.1, 1.3.1.2
   H(+) + uracil + NADPH ⇌ NADP(+) + 5,6-dihydrouracil  (intracellular)
   Genes: DPYD or MetaCyc_HS06975_MONOMER
   KEGG R00978

2. 5,6-Dihydrouracil amidohydrolase (MNXR1580_i), EC 3.5.2.2
   H2O + 5,6-dihydrouracil ⇌ H(+) + N-carbamoyl-beta-alaninate  (intracellular)
   Genes: DPYS or MetaCyc_ENSG00000072832_MONOMER or MetaCyc_ENSG00000092964_MONOMER or MetaCyc_ENSG00000113657_MONOMER or MetaCyc_ENSG00000151640_MONOMER or MetaCyc_ENSG00000157851_MONOMER or MetaCyc_HS07460_MONOMER
   KEGG R02269

3. N-Carbamoyl-beta-alanine amidohydrolase (MNXR5290_i), EC 3.5.1.6
   2 H(+) + H2O + N-carbamoyl-beta-alaninate ⇌ CO(2) + beta-alanine zwitterion + NH4(+)  (intracellular)
   Genes: UPB1 or MetaCyc_HS01953_MONOMER
   KEGG R00905

4. L-aspartate 1-carboxy-lyase (beta-alanine-forming) (MNXR855_i), EC 4.1.1.11, 4.1.1.15
   H(+) + L-aspartate(1-) ⇌ CO(2) + beta-alanine zwitterion  (intracellular)
   Genes: GAD1 or GAD2
   KEGG R00489

5. N-[(R)-4'-Phosphopantothenoyl]-L-cysteine carboxy-lyase (MNXR4382_i), EC 4.1.1.36
   H(+) + N-[(R)-4-phosphonatopantothenoyl]-L-cysteinate ⇌ CO(2) + D-pantetheine 4'-phosphate  (intracellular)
   Genes: PPCDC or MetaCyc_HS13735_MONOMER
   KEGG R03269

6. Dephospho-CoA nucleotidohydrolase (MNXR1773_i), EC 3.6.1.9
   H2O + 3'-dephospho-CoA(2-) ⇌ 2 H(+) + AMP + D-pantetheine 4'-phosphate  (intracellular)
   Genes: ENPP1 or ENPP3 or COASY
   KEGG R03036

7. ATP:pantothenate 4'-phosphotransferase (MNXR5843_i), EC 2.7.1.33, 2.7.1.34
   H(+) + D-pantetheine 4'-phosphate + ADP ⇌ pantetheine + ATP  (intracellular)
   Genes: PANK1 or PANK4 or PANK3 or PANK2
   KEGG R02971

8. (R)-pantetheine amidohydrolase (MNXR4361_i), EC 3.5.1.92
   pantetheine + H2O ⇌ cysteaminium + (R)-pantothenate  (intracellular)
   Genes: VNN2 or VNN1 or MetaCyc_HS03552_MONOMER
   KEGG R02973

9. ATP:pantothenate 4'-phosphotransferase (MNXR4362_i), EC 2.7.1.33
   H(+) + (R)-4'-phosphopantothenate + ADP ⇌ ATP + (R)-pantothenate  (intracellular)
   Genes: PANK1 or PANK4 or PANK3 or PANK2 or MetaCyc_HS13177_MONOMER or MetaCyc_HS07852_MONOMER or MetaCyc_HS04372_MONOMER or MetaCyc_HS08249_MONOMER
   KEGG R03018

10. ATP:pantetheine-4'-phosphate adenylyltransferase (MNXR4514_i), EC 2.7.7.3
   H(+) + ATP + D-pantetheine 4'-phosphate ⇌ diphosphate(3-) + 3'-dephospho-CoA(2-)  (intracellular)
   Genes: COASY or ENPP1 or ENPP3 or MetaCyc_HS00931_MONOMER
   KEGG R03035

11. ATP:dephospho-CoA 3'-phosphotransferase (MNXR1772_i), EC 2.7.1.24
   H(+) + CoA + ADP ⇌ ATP + 3'-dephospho-CoA(2-)  (intracellular)
   Genes: COASY or MetaCyc_HS00931_MONOMER
   KEGG R00130

12. (R)-4'-Phosphopantothenate:L-cysteine ligase (MNXR4401_i), EC 6.3.2.5
   H(+) + diphosphate(3-) + AMP + N-[(R)-4-phosphonatopantothenoyl]-L-cysteinate ⇌ ATP + (R)-4'-phosphopantothenate + L-cysteine zwitterion  (intracellular)
   Genes: PPCS
   KEGG R04230

13. (R)-4'-Phosphopantothenate:L-cysteine ligase (MNXR4400_i), EC 6.3.2.5
   (R)-4'-phosphopantothenate + L-cysteine zwitterion + CTP(3-) ⇌ H(+) + diphosphate(3-) + CMP + N-[(R)-4-phosphonatopantothenoyl]-L-cysteinate  (intracellular)
   Genes: PPCS or MetaCyc_HS13229_MONOMER
   KEGG R04231

14. ATP:pantothenate 4'-phosphotransferase (MNXR15661_i), EC 2.7.1.33
   H(+) + N-[(R)-4-phosphonatopantothenoyl]-L-cysteinate + ADP ⇌ ATP + N-[(R)-pantothenoyl]-L-cysteinate  (intracellular)
   Genes: PANK1 or PANK4 or PANK3 or PANK2
   KEGG R04391

15. [Acyl-carrier-protein] 4'-pantetheine-phosphohydrolase (MNXR35616_i), EC 3.1.4.14
   H2O + holo-[acyl-carrier protein] ⇌ apo-[acyl-carrier protein] + D-pantetheine 4'-phosphate  (intracellular)
   KEGG R01623

16. CoA:apo-[acyl-carrier-protein] pantetheinephosphotransferase (MNXR35618_i), EC 2.7.8.-, 2.7.8.7
   CoA + apo-[acyl-carrier protein] ⇌ adenosine 3',5'-bisphosphate + holo-[acyl-carrier protein]  (intracellular)
   Genes: AASDHPPT or MetaCyc_HS14278_MONOMER
   KEGG R01625

17. 5,6-Dihydrouracil:NAD+ oxidoreductase (MNXR5810_i), EC 1.3.1.1
   H(+) + NADH(2-) + uracil ⇌ 5,6-dihydrouracil + NAD(+)  (intracellular)
   Genes: DPYD
   KEGG R00977

18. L-Valine:2-oxoglutarate aminotransferase (MNXR32586_i), EC 2.6.1.42, 2.6.1.6
   3-methyl-2-oxobutanoate + L-glutamate ⇌ L-valine zwitterion + 2-oxoglutarate  (intracellular)
   Genes: BCAT1 or BCAT2 or MetaCyc_HS02761_MONOMER or MetaCyc_HS00753_MONOMER
   KEGG R01214

Genes: DPYD, MetaCyc_HS06975_MONOMER, DPYS, MetaCyc_ENSG00000072832_MONOMER, MetaCyc_ENSG00000092964_MONOMER, MetaCyc_ENSG00000113657_MONOMER, MetaCyc_ENSG00000151640_MONOMER, MetaCyc_ENSG00000157851_MONOMER, MetaCyc_HS07460_MONOMER, UPB1, MetaCyc_HS01953_MONOMER, BCAT1, BCAT2, MetaCyc_HS02761_MONOMER, MetaCyc_HS00753_MONOMER, GAD1, GAD2, COASY, MetaCyc_HS00931_MONOMER, ENPP1, ENPP3, PANK1, PANK4, PANK3, PANK2, PPCDC, MetaCyc_HS13735_MONOMER, PPCS, MetaCyc_HS13229_MONOMER, MetaCyc_HS13177_MONOMER, MetaCyc_HS07852_MONOMER, MetaCyc_HS04372_MONOMER, MetaCyc_HS08249_MONOMER, VNN2, VNN1, MetaCyc_HS03552_MONOMER, AASDHPPT, MetaCyc_HS14278_MONOMER